Cardiolipin Biosynthesis CL(10:0/a-13:0/19:0/24:0) (SMP0179290)

Organism: Homo sapiens
Category: Metabolic

Description:
Cardiolipin (CL) is an important component of the inner mitochondrial membrane where it constitutes about 20% of the total lipid composition. It is essential for the optimal function of numerous enzymes that are involved in mitochondrial energy metabolism (Wikipedia). Cardiolipin biosynthesis occurs mainly in the mitochondria, but there also exists an alternative synthesis route for CDP-diacylglycerol that takes place in the endoplasmic reticulum. This second route may supplement this pathway. All membrane-localized enzymes are coloured dark green in the image. First, dihydroxyacetone phosphate (or glycerone phosphate) from glycolysis is used by the cytosolic enzyme glycerol-3-phosphate dehydrogenase [NAD(+)] to synthesize sn-glycerol 3-phosphate. Second, the mitochondrial outer membrane enzyme glycerol-3-phosphate acyltransferase esterifies an acyl-group to the sn-1 position of sn-glycerol 3-phosphate to form 1-acyl-sn-glycerol 3-phosphate (lysophosphatidic acid or LPA). Third, the enzyme 1-acyl-sn-glycerol-3-phosphate acyltransferase converts LPA into phosphatidic acid (PA or 1,2-diacyl-sn-glycerol 3-phosphate) by esterifying an acyl-group to the sn-2 position of the glycerol backbone. PA is then transferred to the inner mitochondrial membrane to continue cardiolipin synthesis. Fourth, magnesium-dependent phosphatidate cytidylyltransferase catalyzes the conversion of PA into CDP-diacylglycerol. Fifth, CDP-diacylglycerol--glycerol-3-phosphate 3-phosphatidyltransferase synthesizes phosphatidylglycerophosphate (PGP). Sixth, phosphatidylglycerophosphatase and protein-tyrosine phosphatase dephosphorylates PGP to form phosphatidylglycerol (PG). Last, cardiolipin synthase catalyzes the synthesis of cardiolipin by transferring a phosphatidyl group from a second CDP-diacylglycerol to PG. It requires a divalent metal cation cofactor.

References:
PMID 16678169, PMID 21173190, PMID 22409430, PMID 18238778, PMID 16460752, PMID 24549054, PMID 7772607, PMID 14702039, PMID 17974005